6-hydroxymethyl-dihydropterin diphosphate biosynthesis IV (Plasmodium) in Phycisphaera mikurensis
Subsystem of Phycisphaera-mikurensis (paromita98/RECONSTRUCTION-OF-GENOME-SCALE-METABOLIC-MODEL), a genome-scale metabolic model of Phycisphaera mikurensis. It holds 5 reactions.

reaction | equation | compartment | EC | gene rule | PMID
rxn00299_c0: GTP 7,8-8,9-dihydrolase | H2O + GTP → 2 H+ + Formate + 7,8-Dihydroneopterin 3'-triphosphate | cytosol | 3.5.4.16 | - | -
rxn03419_c0: formamidopyrimidine nucleoside triphosphate amidohydrolase | H2O + Formamidopyrimidine nucleoside triphosphate ⇌ H+ + Formate + 2,5-Diaminopyrimidine nucleoside triphosphate | cytosol | 3.5.4.16 | - | -
rxn03421_c0: 2,5-Diaminopyrimidine nucleoside triphosphate mutase | 2,5-Diaminopyrimidine nucleoside triphosphate ⇌ 2,5-Diamino-6-(5'-triphosphoryl-3',4'-trihydroxy-2'-oxopentyl)- amino-4-oxopyrimidine | cytosol | 3.5.4.16 | - | -
rxn03174_c0: 2-Amino-4-hydroxy-6-(erythro-1,2,3-trihydroxypropyl) dihydropteridine triphosphate hydrolase | 2,5-Diamino-6-(5'-triphosphoryl-3',4'-trihydroxy-2'-oxopentyl)- amino-4-oxopyrimidine → H2O + 7,8-Dihydroneopterin 3'-triphosphate | cytosol | 3.5.4.16 | - | -
rxn00302_c0: GTP 8,9-hydrolase | H2O + GTP → H+ + Formamidopyrimidine nucleoside triphosphate | cytosol | 3.5.4.16 | - | -